De Novo Triacylglycerol Biosynthesis TG(a-25:0/19:0/i-13:0) (SMP0038985, PW039889)

Organism: Homo sapiens
Category: Metabolic

Description:
A triglyceride (TG, triacylglycerol, TAG, or triacylglyceride) is an ester derived from glycerol and three fatty acids. Triglycerides are the main constituents of body fat in humans and other animals, as well as vegetable fat. They are also present in the blood to enable the bidirectional transference of adipose fat and blood glucose from the liver, and are a major component of human skin oils. (Wikipedia) De novo biosynthesis of triglycerides is also known as the phosphatidic acid pathway, and it is mainly associated with the liver and adipose tissue. All membrane-localized enzymes are coloured dark green in the image. First, dihydroxyacetone phosphate (or glycerone phosphate) from glycolysis is used by the cytosolic enzyme glycerol-3-phosphate dehydrogenase [NAD(+)] to synthesize sn-glycerol 3-phosphate. Second, the mitochondrial outer membrane enzyme glycerol-3-phosphate acyltransferase esterifies an acyl-group to the sn-1 position of sn-glycerol 3-phosphate to form 1-acyl-sn-glycerol 3-phosphate (lysophosphatidic acid or LPA). The next three steps are localized to the endoplasmic reticulum membrane. The enzyme 1-acyl-sn-glycerol-3-phosphate acyltransferase converts LPA into phosphatidic acid (1,2-diacyl-sn-glycerol 3-phosphate) by esterifying an acyl-group to the sn-2 position of the glycerol backbone. Next, magnesium-dependent phosphatidate phosphatase catalyzes the conversion of phosphatidic acid into diacylglycerol. Last, the enzyme diacylglycerol O-acyltransferase synthesizes triacylglycerol from diacylglycerol and a fatty acyl-CoA.

Reactions and transport:
1. NADH + Dihydroxyacetone phosphate + Hydrogen Ion => NAD + Glycerol 3-phosphate; catalyst: Glycerol-3-phosphate dehydrogenase [NAD(+)], cytoplasmic (GPD1)
2. Anteisopentacosanoyl-CoA + Glycerol 3-phosphate => Coenzyme A + LPA(a-25:0/0:0); catalyst: Glycerol-3-phosphate acyltransferase 1, mitochondrial (GPAM)
3. LPA(a-25:0/0:0) + Nonadecanoyl-CoA => Coenzyme A + PA(a-25:0/19:0); catalyst: 1-acyl-sn-glycerol-3-phosphate acyltransferase alpha (AGPAT1)
4. Water + PA(a-25:0/19:0) => DG(a-25:0/19:0/0:0) + Phosphate; catalyst: Phosphatidate phosphatase LPIN1 (LPIN1)
5. DG(a-25:0/19:0/0:0) + Isotridecanoyl-CoA => Coenzyme A + TG(a-25:0/19:0/i-13:0); catalyst: Diacylglycerol O-acyltransferase 1 (DGAT1)

Linked pathways:
Glycolysis via Dihydroxyacetone phosphate

Proteins:
Glycerol-3-phosphate acyltransferase 1, mitochondrial (GPAM, Q9HCL2); Glycerol-3-phosphate dehydrogenase [NAD(+)], cytoplasmic (GPD1, P21695); 1-acyl-sn-glycerol-3-phosphate acyltransferase alpha (AGPAT1, Q99943); Diacylglycerol O-acyltransferase 1 (DGAT1, O75907); Phosphatidate phosphatase LPIN1 (LPIN1, Q14693)

Metabolites:
Anteisopentacosanoyl-CoA; Coenzyme A; DG(a-25:0/19:0/0:0); Dihydroxyacetone phosphate; Glycerol 3-phosphate; Hydrogen Ion; Isotridecanoyl-CoA; LPA(a-25:0/0:0); NAD; NADH; Nonadecanoyl-CoA; PA(a-25:0/19:0); Phosphate; TG(a-25:0/19:0/i-13:0); Water

References:
PMID 18238778, PMID 21873652, PMID 16214399, PMID 8944226, PMID 24549054, PMID 7772607, PMID 14702039, PMID 17974005